A KEGG organism pathway
Organism: Methanococcus maripaludis S2 (Prokaryotes > Archaea > Methanobacteriota > Methanococcus)
The steps and any description are KEGG's general ones. This genome's genes are matched to them by orthology.

## Reactions
- L-Glutamate => L-Glutamine. ATP + L-Glutamate + Ammonia <=> ADP + Orthophosphate + L-Glutamine (R00253, EC 6.3.1.2). Catalysed by glutamine synthetase: glnA (MMP1206).
- L-Glutamine => Ammonia + L-Glutamate. L-Glutamine + H2O <=> L-Glutamate + Ammonia (R00256, EC 3.5.1.2, 6.3.5.5). Catalysed by carbamoyl-phosphate synthase large subunit: carB (MMP1013); carbamoyl-phosphate synthase small subunit: carA (MMP1589); phosphoribosylformylglycinamidine synthase subunit PurQ / glutaminase: purQ (MMP0178).
- L-Glutamine => Carbamoyl phosphate. 2 ATP + L-Glutamine + HCO3- + H2O <=> 2 ADP + Orthophosphate + L-Glutamate + Carbamoyl phosphate (R00575, EC 6.3.5.5). Catalysed by carbamoyl-phosphate synthase large subunit: carB; carbamoyl-phosphate synthase small subunit: carA.
- L-Glutamine => D-Glucosamine 6-phosphate. L-Glutamine + D-Fructose 6-phosphate <=> L-Glutamate + D-Glucosamine 6-phosphate (R00768, EC 2.6.1.16). Catalysed by glutamine---fructose-6-phosphate transaminase (isomerizing): glmS (MMP1680).
- L-Glutamine => 5-Phosphoribosylamine. 5-Phosphoribosylamine + Diphosphate + L-Glutamate <=> L-Glutamine + 5-Phospho-alpha-D-ribose 1-diphosphate + H2O (R01072, EC 2.4.2.14). Catalysed by amidophosphoribosyltransferase: purF (MMP1146).
- Pyruvate => L-Alanine. L-Alanine + NAD+ + H2O <=> Pyruvate + Ammonia + NADH + H+ (R00396, EC 1.4.1.1). Catalysed by alanine dehydrogenase: ald (MMP1513).
- L-Aspartate <=> Oxaloacetate. L-Aspartate + 2-Oxoglutarate <=> Oxaloacetate + L-Glutamate (R00355, EC 2.6.1.1). Catalysed by aspartate aminotransferase: MMP1072.
- L-Aspartate <=> L-Asparagine. ATP + L-Aspartate + L-Glutamine + H2O <=> AMP + Diphosphate + L-Asparagine + L-Glutamate (R00578, EC 6.3.5.4). Catalysed by asparagine synthase (glutamine-hydrolysing): asnB (MMP0918).
- L-Aspartate => N6-(1,2-Dicarboxyethyl)-AMP. GTP + IMP + L-Aspartate <=> GDP + Orthophosphate + N6-(1,2-Dicarboxyethyl)-AMP (R01135, EC 6.3.4.4). Catalysed by adenylosuccinate synthase: purA (MMP1432).
- N6-(1,2-Dicarboxyethyl)-AMP => Fumarate. N6-(1,2-Dicarboxyethyl)-AMP <=> Fumarate + AMP (R01083, EC 4.3.2.2). Catalysed by adenylosuccinate lyase: purB (MMP0971).
- L-Aspartate => N-Carbamoyl-L-aspartate. Carbamoyl phosphate + L-Aspartate <=> Orthophosphate + N-Carbamoyl-L-aspartate (R01397, EC 2.1.3.2). Catalysed by aspartate carbamoyltransferase catalytic subunit: pyrB (MMP1659); aspartate carbamoyltransferase regulatory subunit: pyrI (MMP1104).
- L-Aspartate => N-(L-Arginino)succinate. ATP + L-Citrulline + L-Aspartate <=> AMP + Diphosphate + N-(L-Arginino)succinate (R01954, EC 6.3.4.5). Catalysed by argininosuccinate synthase: argG (MMP0073).
- N-(L-Arginino)succinate => Fumarate. N-(L-Arginino)succinate <=> Fumarate + L-Arginine (R01086, EC 4.3.2.1). Catalysed by argininosuccinate lyase: argH (MMP0013).

This pathway is Alanine, aspartate and glutamate metabolism - Methanococcus maripaludis S2.
KEGG pathway mmp00250
Class: Metabolism > Amino acid metabolism
